Carbon fixation pathways in prokaryotes - Chlamydia trachomatis Ia/SotonIa3
KEGG pathway ctrj00720
Organism: Chlamydia trachomatis Ia/SotonIa3 (Prokaryotes > Bacteria > Chlamydiota > Chlamydia)
Projected from a reference pathway through KEGG orthologs, so not all of it need apply to this organism.
Class: Metabolism > Energy metabolism

Carbon fixation is an important pathway for autotrophs living in various environments. Plants and cyanobacteria fix CO2 as organic compounds using solar energy mainly by the reductive pentose phosphate cycle (also called Calvin cycle, Calvin-Benson cycle, or Calvin-Benson-Bassham cycle). There are, at least, five additional carbon fixation pathways known to exist in autotrophic bacteria and archaea, which differ in reducing compounds, energy source, and oxygen sensitivity of enzymes. (i) The reductive citric acid cycle (Arnon-Buchanan cycle) is found in microaerophiles and anaerobes, such as green sulfur bacteria. In one complete turn of this cycle, four molecules of CO2 are fixed by the enzymes that are sensitive to oxygen, resulting in the production of one molecule of oxaloacetate, which is itself an intermediate of the cycle. (ii) The reductive acetyl-CoA pathway (Wood-Ljungdahl pathway) is found in strictly anaerobic bacteria and archaea (Proteobacteria, Planctomycetes, Spirochaetes, and Euryarchaeota), some of which are methane-forming. A bifunctional enzyme, carbon monoxide dehydrogenase/acetyl-CoA synthase, catalyzes the reactions from CO2 to CO and from CO2 to a methyl group, and then to generate acetyl-CoA. (iii) The 3-hydroxypropionate bicycle is found in some green non-sulphur bacteria of the family Chloroflexaceae. In one complete turn of this bicycle, three molecules of bicarbonate are converted into one molecule of pyruvate. In addition, this bicycle provides the secondary benefit of useful intermediates for biosynthesis: acetyl-CoA, glyoxylate, and succinyl-CoA. (iv) The hydroxypropionate-hydroxybutyrate cycle is found in aerobic Crenarchaeota, Acidianus, Metallosphaera, and Sulfolobales. Some of the intermediates and the carboxylation reactions are the same as in the 3-hydroxypropionate bicycle. One complete turn of this cycle generates two molecules of acetyl-CoA, one of which is reutilized in the the cycle and the other is removed for cell material biosynthesis. (v) The dicarboxylate-hydroxybutyrate cycle was named after its intermediates: succinate (a kind of dicarboxylate) and hydroxybutyrate. This cycle has been found only in Ignicoccus hospitals, a strictly anaerobic hyperthermophilic archaea. Recent genome study suggests that this cycle may exist in Desulfurococcales (to which Ignicoccus belongs) and Thermoproteales (a taxon close to the origin of archaea). The first half of the cycle, from acetyl-CoA to succinate-CoA, corresponds to the reductive citric acid cycle and the latter half of the cycle, from succinate-CoA to two molecules of acetyl-CoA, corresponds to the hydroxypropionate-hydroxybutyrate cycle.

Reactions:
* Acetyl-CoA => Malonyl-CoA. ATP + Acetyl-CoA + HCO3- <=> ADP + Orthophosphate + Malonyl-CoA (R00742, EC 6.4.1.2). Catalysed by acetyl-CoA carboxylase, biotin carboxylase subunit: SOTONIA3_00126; acetyl-CoA carboxylase carboxyl transferase subunit alpha: SOTONIA3_00276; acetyl-CoA carboxylase carboxyl transferase subunit beta: SOTONIA3_00304; acetyl-CoA carboxylase biotin carboxyl carrier protein: SOTONIA3_00125.
* Succinate <=> Fumarate. Quinone + Succinate <=> Hydroquinone + Fumarate (R02164, EC 1.3.5.1). Catalysed by succinate dehydrogenase flavoprotein subunit: SOTONIA3_00628; succinate dehydrogenase iron-sulfur subunit: SOTONIA3_00627; succinate dehydrogenase cytochrome b subunit: SOTONIA3_00629.
* Fumarate <=> (S)-Malate. (S)-Malate <=> Fumarate + H2O (R01082, EC 4.2.1.2). Catalysed by fumarate hydratase, class II: SOTONIA3_00916.
* Oxaloacetate => (S)-Malate. (S)-Malate + NAD+ <=> Oxaloacetate + NADH + H+ (R00342, EC 1.1.1.37). Catalysed by malate dehydrogenase: SOTONIA3_00396.
* Succinate => Succinyl-CoA. ATP + Succinate + CoA <=> ADP + Orthophosphate + Succinyl-CoA (R00405, EC 6.2.1.5). Catalysed by succinyl-CoA synthetase alpha subunit: SOTONIA3_00881; succinyl-CoA synthetase beta subunit: SOTONIA3_00880.
* 10-Formyltetrahydrofolate => 5,10-Methenyltetrahydrofolate. 5,10-Methenyltetrahydrofolate + H2O <=> 10-Formyltetrahydrofolate + H+ (R01655, EC 3.5.4.9). Catalysed by methylenetetrahydrofolate dehydrogenase (NADP+) / methenyltetrahydrofolate cyclohydrolase: SOTONIA3_00081.
* 5,10-Methenyltetrahydrofolate => 5,10-Methylenetetrahydrofolate. 5,10-Methylenetetrahydrofolate + NADP+ <=> 5,10-Methenyltetrahydrofolate + NADPH (R01220, EC 1.5.1.5). Catalysed by methylenetetrahydrofolate dehydrogenase (NADP+) / methenyltetrahydrofolate cyclohydrolase: SOTONIA3_00081.
